De Novo Triacylglycerol Biosynthesis TG(i-22:0/i-21:0/a-13:0) (SMP0042375, PW043279)

Organism: Homo sapiens
Category: Metabolic

Description:
A triglyceride (TG, triacylglycerol, TAG, or triacylglyceride) is an ester derived from glycerol and three fatty acids. Triglycerides are the main constituents of body fat in humans and other animals, as well as vegetable fat. They are also present in the blood to enable the bidirectional transference of adipose fat and blood glucose from the liver, and are a major component of human skin oils. (Wikipedia) De novo biosynthesis of triglycerides is also known as the phosphatidic acid pathway, and it is mainly associated with the liver and adipose tissue. All membrane-localized enzymes are coloured dark green in the image. First, dihydroxyacetone phosphate (or glycerone phosphate) from glycolysis is used by the cytosolic enzyme glycerol-3-phosphate dehydrogenase [NAD(+)] to synthesize sn-glycerol 3-phosphate. Second, the mitochondrial outer membrane enzyme glycerol-3-phosphate acyltransferase esterifies an acyl-group to the sn-1 position of sn-glycerol 3-phosphate to form 1-acyl-sn-glycerol 3-phosphate (lysophosphatidic acid or LPA). The next three steps are localized to the endoplasmic reticulum membrane. The enzyme 1-acyl-sn-glycerol-3-phosphate acyltransferase converts LPA into phosphatidic acid (1,2-diacyl-sn-glycerol 3-phosphate) by esterifying an acyl-group to the sn-2 position of the glycerol backbone. Next, magnesium-dependent phosphatidate phosphatase catalyzes the conversion of phosphatidic acid into diacylglycerol. Last, the enzyme diacylglycerol O-acyltransferase synthesizes triacylglycerol from diacylglycerol and a fatty acyl-CoA.

Proteins:
Glycerol-3-phosphate acyltransferase 1, mitochondrial (GPAM, Q9HCL2); Glycerol-3-phosphate dehydrogenase [NAD(+)], cytoplasmic (GPD1, P21695); 1-acyl-sn-glycerol-3-phosphate acyltransferase alpha (AGPAT1, Q99943); Diacylglycerol O-acyltransferase 1 (DGAT1, O75907); Phosphatidate phosphatase LPIN1 (LPIN1, Q14693)

Metabolites:
Anteisotridecanoyl-CoA; Coenzyme A; DG(i-22:0/i-21:0/0:0); Dihydroxyacetone phosphate; Glycerol 3-phosphate; Hydrogen Ion; Isodocosanoyl-CoA; Isoheneicosanoyl-CoA; LPA(i-22:0/0:0); NAD; NADH; PA(i-22:0/i-21:0); Phosphate; TG(i-22:0/i-21:0/a-13:0); Water

Reactions and transport:
1. NADH + Dihydroxyacetone phosphate + Hydrogen Ion => NAD + Glycerol 3-phosphate; catalysed by Glycerol-3-phosphate dehydrogenase [NAD(+)], cytoplasmic (GPD1)
2. Isodocosanoyl-CoA + Glycerol 3-phosphate => Coenzyme A + LPA(i-22:0/0:0); catalysed by Glycerol-3-phosphate acyltransferase 1, mitochondrial (GPAM)
3. Isoheneicosanoyl-CoA + LPA(i-22:0/0:0) => Coenzyme A + PA(i-22:0/i-21:0); catalysed by 1-acyl-sn-glycerol-3-phosphate acyltransferase alpha (AGPAT1)
4. Water + PA(i-22:0/i-21:0) => DG(i-22:0/i-21:0/0:0) + Phosphate; catalysed by Phosphatidate phosphatase LPIN1 (LPIN1)
5. DG(i-22:0/i-21:0/0:0) + Anteisotridecanoyl-CoA => Coenzyme A + TG(i-22:0/i-21:0/a-13:0); catalysed by Diacylglycerol O-acyltransferase 1 (DGAT1)

Linked pathways:
Glycolysis via Dihydroxyacetone phosphate

References:
PMID 18238778, PMID 21873652, PMID 16214399, PMID 8944226, PMID 24549054, PMID 7772607, PMID 14702039, PMID 17974005